One subsystem of Pseudomonas_E_yamanorum_MAG_02_testmultiplegenomes (TheMEMOLab/SalmonMicrobialGenomeAtlas_SMGA), a genome-scale metabolic model of an organism or community that the file does not name: 8 reactions and 4 genes.

reaction | equation | compartment | EC | gene rule | PMID
1,4-beta-D-Glucan glucohydrolase | cellobiose + Water -> 2 D-glucose | cytosol | 3.2.1.21, 3.2.1.74 | Pseudomonas_E_yamanorum_MAG_02__testmultiplegenomes.RAST.CDS.2851 | -
Maltose phosphorylase | Maltose + hydrogenphosphate <-> beta D-Glucose 1-phosphate + D-glucose | cytosol | - | Pseudomonas_E_yamanorum_MAG_02__testmultiplegenomes.RAST.CDS.1507 | -
Isomaltose 6-alpha-D-glucanohydrolase | Water + Isomaltose, Brachiose -> 2 D-glucose | cytosol | - | Pseudomonas_E_yamanorum_MAG_02__testmultiplegenomes.RAST.CDS.2130 | -
Maltodextrin glucosidase (maltoheptaose) | Water + maltoheptaose -> D-glucose + Maltohexaose | cytosol | 3.2.1.20 | Pseudomonas_E_yamanorum_MAG_02__testmultiplegenomes.RAST.CDS.2130 | -
Maltodextrin phosphorylase (maltohexaose) | Maltohexaose + hydrogenphosphate <-> D-Glucose 1-phosphate + maltopentaose | cytosol | 2.4.1.1 | Pseudomonas_E_yamanorum_MAG_02__testmultiplegenomes.RAST.CDS.1507 | -
Maltodextrin phosphorylase (maltopentaose) | maltopentaose + hydrogenphosphate <-> D-Glucose 1-phosphate + Maltotetraose | cytosol | 2.4.1.1 | Pseudomonas_E_yamanorum_MAG_02__testmultiplegenomes.RAST.CDS.1507 | -
Maltodextrin glucosidase (maltotetraose) | Water + Maltotetraose -> D-glucose + maltotriose | cytosol | - | Pseudomonas_E_yamanorum_MAG_02__testmultiplegenomes.RAST.CDS.2130 | -
trehalose-6-phosphate hydrolase | Water + alpha,alpha-Trehalose 6-phosphate -> D-Glucose 6-phosphate + D-glucose | cytosol | 3.2.1.122, 3.2.1.93 | Pseudomonas_E_yamanorum_MAG_02__testmultiplegenomes.RAST.CDS.5113 | -

Subsystem: Starch and sucrose metabolism